Riboflavin metabolism in Capsella rubella
Subsystem of Capsella_rubella_SEED_model (dengxiao01/model_contorl), a genome-scale metabolic model of Capsella rubella. It holds 15 reactions and 13 genes.
The model file names no subsystems; reactions are grouped by the subsystem or pathway that their identifiers have in BiGG, VMH, KEGG or MetaCyc, so a group may be only a fragment of its pathway.

1. FAD nucleotidohydrolase, EC 3.6.1.18, 3.6.1.9
   H2O + FAD -> AMP + FMN + 2 H+  (cytosol_0)
   Genes: Carubv10023799m

2. ATP:FMN adenylyltransferase, EC 2.7.7.2
   ATP + FMN <-> PPi + FAD  (cytosol_0)
   Genes: Carubv10000795m

3. Riboflavin-5-phosphate phosphohydrolase (acid optimum), EC 3.1.3.-, 3.1.3.102, 3.1.3.2
   H2O + FMN <-> Phosphate + Riboflavin  (cytosol_0)
   Genes: Carubv10020861m

4. ATP:riboflavin 5'-phosphotransferase, EC 2.7.1.26
   ATP + Riboflavin -> ADP + FMN + H+  (cytosol_0)
   Genes: Carubv10005046m

5. FAD nucleotidohydrolase, EC 3.6.1.18, 3.6.1.9
   H2O + FAD -> AMP + FMN + 2 H+  (stroma_0)
   Genes: Carubv10023799m

6. ATP:FMN adenylyltransferase, EC 2.7.7.2
   ATP + FMN <-> PPi + FAD  (stroma_0)
   Genes: Carubv10001221m or Carubv10002426m

7. Riboflavin-5-phosphate phosphohydrolase (acid optimum), EC 3.1.3.-, 3.1.3.102, 3.1.3.2
   H2O + FMN <-> Phosphate + Riboflavin  (stroma_0)
   Genes: Carubv10020861m

8. ATP:riboflavin 5'-phosphotransferase, EC 2.7.1.26
   ATP + Riboflavin -> ADP + FMN + H+  (stroma_0)
   Genes: Carubv10005046m

9. GTP 7 8 8 9 dihydrolase diphosphate forming d0, EC 3.5.4.25
   3 H2O + GTP -> PPi + Formate + 3 H+ + 2,5-Diamino-6-(5'-phosphoribosylamino)-4-pyrimidineone  (stroma_0)
   Genes: Carubv10026209m or Carubv10026268m or Carubv10023130m

10. 2 5 Diamino 6 hydroxy 4 5 phosphoribosylamino pyrimidine 2 aminohydrolase d0, EC 3.5.4.26
   H2O + H+ + 2,5-Diamino-6-(5'-phosphoribosylamino)-4-pyrimidineone -> NH3 + 5-Amino-6--5-phosphoribosylaminouracil  (stroma_0)
   Genes: Carubv10016891m or Carubv10004881m

11. 5-amino-6-(5-phosphoribitylamino)uracil:NADP+ 1'-oxidoreductase, EC 1.1.1.193
   NADP + 5-Amino-6--5-phosphoribitylaminouracil <-> NADPH + H+ + 5-Amino-6--5-phosphoribosylaminouracil  (stroma_0)
   Genes: Carubv10016891m or Carubv10004881m

12. pyrimidine phosphatase, EC 3.1.3.-, 3.1.3.104
   H2O + 5-Amino-6--5-phosphoribitylaminouracil <-> Phosphate + 4--1-D-Ribitylamino-5-aminouracil  (stroma_0)
   Genes: unknown gene

13. 5 amino 6 D ribitylaminouracil butanedionetransferase d0, EC 2.5.1.78
   4--1-D-Ribitylamino-5-aminouracil + 3-4-dihydroxy-2-butanone4-phosphate <-> 2 H2O + Phosphate + H+ + 6-7-Dimethyl-8--1-D-ribityllumazine  (stroma_0)
   Genes: Carubv10024032m

14. 6 7 Dimethyl 8 1 D ribityllumazine 6 7 dimethyl 8 1 D ribityllumazine 2 3 butanediyltransferase d0, EC 2.5.1.9
   H+ + 2 6-7-Dimethyl-8--1-D-ribityllumazine -> Riboflavin + 4--1-D-Ribitylamino-5-aminouracil  (stroma_0)
   Genes: Carubv10014362m

15. D ribulose 5 phosphate formate lyase L 3 4 dihydroxybutan 2 one 4 phosphate forming d0, EC 4.1.99.12
   D-Ribulose5-phosphate -> Formate + H+ + 3-4-dihydroxy-2-butanone4-phosphate  (stroma_0)
   Genes: Carubv10026209m or Carubv10026268m or Carubv10023130m